blankName (JBiaggi/GECKO): Valine, leucine and isoleucine biosynthesis
Organism: Yarrowia lipolytica CLIB122
31 reactions and 13 genes.

1. valine transaminase (1087)
   L-valine + 2-oxoglutarate + 0.0095703 prot_Q6CAN4 => L-glutamate + 3-methyl-2-oxobutanoate  (cytoplasm)
   Genes: YALI0D01265g Closed in the default model.

2. 2-isopropylmalate synthase (24)
   H2O + 3-methyl-2-oxobutanoate + acetyl-CoA + 1.28896 prot_Q6CFF6 => H+_p+1 + 2-isopropylmalate + CoA  (cytoplasm)
   Genes: YALI0B07447g

3. 2-oxo-4-methyl-3-carboxypentanoate decarboxylation (29)
   H+_p+1 + (2S)-2-isopropyl-3-oxosuccinate + 39.9625 prot_Q6CAN4 => 4-methyl-2-oxopentanoate + CO2  (cytoplasm)
   Genes: YALI0D01265g Closed in the default model.

4. 2-isopropylmalate hydratase (reversible) (23_REV)
   2-isopropylmalate + 3.12666 prot_Q6CG29 => H2O + 2-isopropylmaleic acid  (cytoplasm)
   Genes: YALI0B01364g

5. 2-isopropylmalate hydratase (23)
   H2O + 2-isopropylmaleic acid + 0.313507 prot_Q6CG29 => 2-isopropylmalate  (cytoplasm)
   Genes: YALI0B01364g

6. 3-isopropylmalate dehydratase (reversible) (60_REV)
   H2O + 2-isopropylmaleic acid + 0.313507 prot_Q6CG29 => (2R,3S)-3-isopropylmalate  (cytoplasm)
   Genes: YALI0B01364g

7. 3-isopropylmalate dehydratase (60)
   (2R,3S)-3-isopropylmalate + 1.43323 prot_Q6CG29 => H2O + 2-isopropylmaleic acid  (cytoplasm)
   Genes: YALI0B01364g

8. 3-isopropylmalate dehydrogenase (61)
   (2R,3S)-3-isopropylmalate + NAD + 0.301104 prot_P18120 => H+_p+1 + NADH + (2S)-2-isopropyl-3-oxosuccinate  (cytoplasm)
   Genes: YALI0C00407g

9. valyl-tRNA synthetase (1089)
   L-valine + tRNA(Val) + ATP + 0.655356 prot_Q6C109 => Val-tRNA(Val)_C20H30N6O11PR(C5H8O6PR)n + diphosphate + AMP  (cytoplasm)
   Genes: YALI0F20218g

10. dihydroxy-acid dehydratase (2,3-dihydroxy-3-methylbutanoate) (352)
   (R)-2,3-dihydroxy-3-methylbutanoate [mitochondrion] + 8.53541 prot_Q6CAY2 [cytoplasm] => H2O [mitochondrion] + 3-methyl-2-oxobutanoate [mitochondrion]
   Genes: YALI0C23408g

11. valine transaminase, mitochondiral (reversible) (1088_REV)
   L-glutamate [mitochondrion] + 3-methyl-2-oxobutanoate [mitochondrion] + 0.0110036 prot_Q6CAN4 [cytoplasm] => L-valine [mitochondrion] + 2-oxoglutarate [mitochondrion]
   Genes: YALI0D01265g

12. valine transaminase, mitochondiral (1088)
   L-valine [mitochondrion] + 2-oxoglutarate [mitochondrion] + 0.0095703 prot_Q6CAN4 [cytoplasm] => L-glutamate [mitochondrion] + 3-methyl-2-oxobutanoate [mitochondrion]
   Genes: YALI0D01265g

13. isoleucine transaminase (reversible) (664_REV)
   L-glutamate [mitochondrion] + (S)-3-methyl-2-oxopentanoate [mitochondrion] + 0.0110036 prot_Q6CAN4 [cytoplasm] => 2-oxoglutarate [mitochondrion] + L-isoleucine [mitochondrion]
   Genes: YALI0D01265g

14. isoleucine transaminase (664)
   2-oxoglutarate [mitochondrion] + L-isoleucine [mitochondrion] + 0.0110036 prot_Q6CAN4 [cytoplasm] => L-glutamate [mitochondrion] + (S)-3-methyl-2-oxopentanoate [mitochondrion]
   Genes: YALI0D01265g

15. leucine transaminase (reversible) (700_REV)
   L-glutamate [mitochondrion] + 4-methyl-2-oxopentanoate [mitochondrion] + 0.0110036 prot_Q6CAN4 [cytoplasm] => 2-oxoglutarate [mitochondrion] + L-leucine [mitochondrion]
   Genes: YALI0D01265g

16. leucine transaminase (700)
   2-oxoglutarate [mitochondrion] + L-leucine [mitochondrion] + 0.0131725 prot_Q6CAN4 [cytoplasm] => L-glutamate [mitochondrion] + 4-methyl-2-oxopentanoate [mitochondrion]
   Genes: YALI0D01265g

17. leucyl-tRNA synthetase (702)
   ATP [mitochondrion] + L-leucine [mitochondrion] + tRNA(Leu), mitchondrial [mitochondrion] + 0.676741 prot_Q6C363 [cytoplasm] => diphosphate [mitochondrion] + AMP [mitochondrion] + Leu-tRNA(Leu)_C21H32N6O11PR(C5H8O6PR)n [mitochondrion]
   Genes: YALI0F02299g

18. isoleucyl-tRNA synthetase (666)
   ATP [mitochondrion] + L-isoleucine [mitochondrion] + tRNA(Ile), mitchondrial [mitochondrion] + 0.375238 prot_Q6CCB9 [cytoplasm] => diphosphate [mitochondrion] + AMP [mitochondrion] + Ile-tRNA(Ile)_C21H32N6O11PR(C5H8O6PR)n [mitochondrion]
   Genes: YALI0C10780g

19. 2-isopropylmalate synthase (25)
   H2O [mitochondrion] + 3-methyl-2-oxobutanoate [mitochondrion] + acetyl-CoA [mitochondrion] + 1.28896 prot_Q6CFF6 [cytoplasm] => H+_p+1 [mitochondrion] + 2-isopropylmalate [mitochondrion] + CoA [mitochondrion]
   Genes: YALI0B07447g

20. 2-aceto-2-hydroxybutanoate synthase (16_EXP_1)
   H+_p+1 [mitochondrion] + 2-oxobutanoate [mitochondrion] + pyruvate [mitochondrion] + 0.169605 prot_Q6CDI5 [cytoplasm] => (S)-2-acetyl-2-hydroxybutanoate [mitochondrion] + CO2 [mitochondrion]
   Genes: YALI0C00253g

21. ketol-acid reductoisomerase (2-aceto-2-hydroxybutanoate) (669)
   NADPH [mitochondrion] + H+_p+1 [mitochondrion] + (S)-2-acetyl-2-hydroxybutanoate [mitochondrion] + 12.517 prot_Q6CAF8 [cytoplasm] => NADP(+) [mitochondrion] + (2R,3R)-2,3-dihydroxy-3-methylpentanoate [mitochondrion]
   Genes: YALI0D03135g

22. dihydroxy-acid dehydratase (2,3-dihydroxy-3-methylpentanoate) (353)
   (2R,3R)-2,3-dihydroxy-3-methylpentanoate [mitochondrion] + 7.14982 prot_Q6CAY2 [cytoplasm] => H2O [mitochondrion] + (S)-3-methyl-2-oxopentanoate [mitochondrion]
   Genes: YALI0C23408g

23. 2-aceto-2-hydroxybutanoate synthase (16_EXP_2)
   H+_p+1 [mitochondrion] + 2-oxobutanoate [mitochondrion] + pyruvate [mitochondrion] + 0.0731221 prot_Q6CCG2 [cytoplasm] + 0.169605 prot_Q6CDI5 [cytoplasm] => (S)-2-acetyl-2-hydroxybutanoate [mitochondrion] + CO2 [mitochondrion]
   Genes: YALI0C09636g and YALI0C00253g

24. 2-oxo-4-methyl-3-carboxypentanoate decarboxylation (30)
   H+_p+1 [mitochondrion] + (2S)-2-isopropyl-3-oxosuccinate [mitochondrion] + 0.34153 prot_Q6CAN4 [cytoplasm] => CO2 [mitochondrion] + 4-methyl-2-oxopentanoate [mitochondrion]
   Genes: YALI0D01265g

25. acetolactate synthase (97_EXP_1)
   H+_p+1 [mitochondrion] + 2 pyruvate [mitochondrion] + 0.169605 prot_Q6CDI5 [cytoplasm] => 2-acetyllactic acid [mitochondrion] + CO2 [mitochondrion]
   Genes: YALI0C00253g

26. acetolactate synthase (97_EXP_2)
   H+_p+1 [mitochondrion] + 2 pyruvate [mitochondrion] + 0.0731221 prot_Q6CCG2 [cytoplasm] + 0.169605 prot_Q6CDI5 [cytoplasm] => 2-acetyllactic acid [mitochondrion] + CO2 [mitochondrion]
   Genes: YALI0C09636g and YALI0C00253g

27. valyl-tRNA synthetase (1090)
   L-valine [mitochondrion] + tRNA(Val), mitchondrial [mitochondrion] + ATP [mitochondrion] + 0.655356 prot_Q6C109 [cytoplasm] => Val-tRNA(Val)_C20H30N6O11PR(C5H8O6PR)n [mitochondrion] + diphosphate [mitochondrion] + AMP [mitochondrion]
   Genes: YALI0F20218g

28. isoleucine transaminase (663)
   2-oxoglutarate + L-isoleucine + 0.0110036 prot_Q6CAN4 => L-glutamate + (S)-3-methyl-2-oxopentanoate  (cytoplasm)
   Genes: YALI0D01265g Closed in the default model.

29. isoleucyl-tRNA synthetase (665)
   ATP + L-isoleucine + tRNA(Ile) + 0.427957 prot_Q6CIA2 => diphosphate + Ile-tRNA(Ile)_C21H32N6O11PR(C5H8O6PR)n + AMP  (cytoplasm)
   Genes: YALI0A00264g

30. leucine transaminase (699)
   2-oxoglutarate + L-leucine + 0.0131725 prot_Q6CAN4 => L-glutamate + 4-methyl-2-oxopentanoate  (cytoplasm)
   Genes: YALI0D01265g Closed in the default model.

31. leucyl-tRNA synthetase (701)
   ATP + L-leucine + tRNA(Leu) + 0.913178 prot_Q6C4Q2 => diphosphate + Leu-tRNA(Leu)_C21H32N6O11PR(C5H8O6PR)n + AMP  (cytoplasm)
   Genes: YALI0E24607g